Peptide metabolism in Escherichia sp. 4_1_40B
Subsystem of AGORA 1.03 Escherichia sp. 4_1_40B, a genome-scale metabolic model of Escherichia sp. 4_1_40B. It holds 18 reactions and 8 genes.

1. Hydrolysis of L-alanyl-L-aspartate (ALAASP1c)
   L-alanyl-L-aspartate + H2O ⇌ L-alanine + L-aspartate(1-)  (cytosol)
   Genes: 457401.3.peg.1262 or 457401.3.peg.1477 or 457401.3.peg.1690 or 457401.3.peg.1690 or 457401.3.peg.2412 or 457401.3.peg.3440 or 457401.3.peg.3672 or 457401.3.peg.3916 or 457401.3.peg.872

2. Hydrolysis of L-alanyl-L-glutamine (ALAGLN1c)
   L-alanyl-L-glutamine + H2O ⇌ L-alanine + L-glutamine  (cytosol)
   Genes: 457401.3.peg.1262 or 457401.3.peg.1477 or 457401.3.peg.1690 or 457401.3.peg.1690 or 457401.3.peg.2412 or 457401.3.peg.3440 or 457401.3.peg.3672 or 457401.3.peg.3916 or 457401.3.peg.872

3. Hydrolysis of L-alanyl-L-glutamate (ALAGLU1c)
   L-alanyl-L-glutamate + H2O ⇌ L-alanine + L-glutamate(1-)  (cytosol)
   Genes: 457401.3.peg.1262 or 457401.3.peg.1477 or 457401.3.peg.1690 or 457401.3.peg.1690 or 457401.3.peg.2412 or 457401.3.peg.3440 or 457401.3.peg.3672 or 457401.3.peg.3916 or 457401.3.peg.872

4. Hydrolysis of L-alanylglycine (ALAGLY1c)
   L-alanylglycine + H2O ⇌ L-alanine + Glycine  (cytosol)
   Genes: 457401.3.peg.1262 or 457401.3.peg.1477 or 457401.3.peg.1690 or 457401.3.peg.1690 or 457401.3.peg.2412 or 457401.3.peg.3440 or 457401.3.peg.3672 or 457401.3.peg.3916 or 457401.3.peg.872

5. Hydrolysis of L-alanyl-L-histidine (ALAHIS1c)
   L-alanyl-L-histidine + H2O ⇌ L-alanine + L-histidine  (cytosol)
   Genes: 457401.3.peg.1262 or 457401.3.peg.1477 or 457401.3.peg.1690 or 457401.3.peg.1690 or 457401.3.peg.2412 or 457401.3.peg.3440 or 457401.3.peg.3672 or 457401.3.peg.3916 or 457401.3.peg.872

6. Hydrolysis of L-alanyl-L-leucine (ALALEU1c)
   L-alanyl-L-leucine + H2O ⇌ L-alanine + L-leucine  (cytosol)
   Genes: 457401.3.peg.1262 or 457401.3.peg.1477 or 457401.3.peg.1690 or 457401.3.peg.1690 or 457401.3.peg.2412 or 457401.3.peg.3440 or 457401.3.peg.3672 or 457401.3.peg.3916 or 457401.3.peg.872

7. Hydrolysis of L-alanyl-L-threonine (ALATHR1c)
   L-alanyl-L-threonine + H2O ⇌ L-alanine + L-threonine  (cytosol)
   Genes: 457401.3.peg.1262 or 457401.3.peg.1477 or 457401.3.peg.1690 or 457401.3.peg.1690 or 457401.3.peg.2412 or 457401.3.peg.3440 or 457401.3.peg.3672 or 457401.3.peg.3916 or 457401.3.peg.872

8. Hydrolysis of L-methionyl-L-alanine (METALA1c)
   H2O + L-methionyl-L-alanine ⇌ L-alanine + L-methionine  (cytosol)
   Genes: 457401.3.peg.1262 or 457401.3.peg.1477 or 457401.3.peg.1690 or 457401.3.peg.1690 or 457401.3.peg.2412 or 457401.3.peg.3440 or 457401.3.peg.3672 or 457401.3.peg.3916 or 457401.3.peg.872

9. Hydrolysis of Glycyl-L-methionine (GLYMET1c)
   Glycyl-L-methionine + H2O ⇌ Glycine + L-methionine  (cytosol)
   Genes: 457401.3.peg.1262 or 457401.3.peg.1477 or 457401.3.peg.1690 or 457401.3.peg.1690 or 457401.3.peg.2412 or 457401.3.peg.3440 or 457401.3.peg.3672 or 457401.3.peg.3916 or 457401.3.peg.872

10. Hydrolysis of Glycyl-L-asparagine (GLYASN1c)
   Glycyl-L-asparagine + H2O ⇌ L-asparagine + Glycine  (cytosol)
   Genes: 457401.3.peg.1262 or 457401.3.peg.1477 or 457401.3.peg.1690 or 457401.3.peg.1690 or 457401.3.peg.2412 or 457401.3.peg.3440 or 457401.3.peg.3672 or 457401.3.peg.3916 or 457401.3.peg.872

11. Hydrolysis of Glycyl-L-aspartate (GLYASP1c)
   Glycyl-L-aspartate + H2O ⇌ L-aspartate(1-) + Glycine  (cytosol)
   Genes: 457401.3.peg.1262 or 457401.3.peg.1477 or 457401.3.peg.1690 or 457401.3.peg.1690 or 457401.3.peg.2412 or 457401.3.peg.3440 or 457401.3.peg.3672 or 457401.3.peg.3916 or 457401.3.peg.872

12. Hydrolysis of Glycyl-L-glutamine (GLYGLN1c)
   Glycyl-L-glutamine + H2O ⇌ L-glutamine + Glycine  (cytosol)
   Genes: 457401.3.peg.1262 or 457401.3.peg.1477 or 457401.3.peg.1690 or 457401.3.peg.1690 or 457401.3.peg.2412 or 457401.3.peg.3440 or 457401.3.peg.3672 or 457401.3.peg.3916 or 457401.3.peg.872

13. Hydrolysis of Glycyl-L-glutamate (GLYGLU1c)
   Glycyl-L-glutamate + H2O ⇌ L-glutamate(1-) + Glycine  (cytosol)
   Genes: 457401.3.peg.1262 or 457401.3.peg.1477 or 457401.3.peg.1690 or 457401.3.peg.1690 or 457401.3.peg.2412 or 457401.3.peg.3440 or 457401.3.peg.3672 or 457401.3.peg.3916 or 457401.3.peg.872

14. Hydrolysis of Glycylleucine (GLYLEUHYDROc), EC 3.4.11.2
   Glycylleucine + H2O ⇌ Glycine + L-leucine  (cytosol)
   Genes: 457401.3.peg.1262 or 457401.3.peg.1477 or 457401.3.peg.1690 or 457401.3.peg.1690 or 457401.3.peg.2412 or 457401.3.peg.3440 or 457401.3.peg.3672 or 457401.3.peg.3916 or 457401.3.peg.872

15. Hydrolysis of Glycylphenylalanine (GLYPHEHYc), EC 3.4.11.2, 3.4.13
   Glycylphenylalanine + H2O ⇌ Glycine + L-phenylalanine  (cytosol)
   Genes: 457401.3.peg.1262 or 457401.3.peg.1477 or 457401.3.peg.1690 or 457401.3.peg.1690 or 457401.3.peg.2412 or 457401.3.peg.3440 or 457401.3.peg.3672 or 457401.3.peg.3916 or 457401.3.peg.872

16. Hydrolysis of Prolylglycine (GLYPROPRO1c), EC 3.4.13.18
   Glycylproline + H2O ⇌ Glycine + L-proline  (cytosol)
   Genes: 457401.3.peg.1262 or 457401.3.peg.1477 or 457401.3.peg.1690 or 457401.3.peg.1690 or 457401.3.peg.2412 or 457401.3.peg.3440 or 457401.3.peg.3672 or 457401.3.peg.3916 or 457401.3.peg.872

17. Hydrolysis of Glycyl-L-tyrosine (GLYTYR1c)
   Glycyl-L-tyrosine + H2O ⇌ Glycine + L-tyrosine  (cytosol)
   Genes: 457401.3.peg.1262 or 457401.3.peg.1477 or 457401.3.peg.1690 or 457401.3.peg.1690 or 457401.3.peg.2412 or 457401.3.peg.3440 or 457401.3.peg.3672 or 457401.3.peg.3916 or 457401.3.peg.872

18. Gly-Cys aminopeptidase (AMPTASEGC)
   Gly-Cys + H2O → L-cysteine + Glycine  (cytosol)
   Genes: 457401.3.peg.1262 or 457401.3.peg.1477 or 457401.3.peg.1690 or 457401.3.peg.1690 or 457401.3.peg.2412 or 457401.3.peg.3440 or 457401.3.peg.3672 or 457401.3.peg.3916 or 457401.3.peg.872

Genes: 457401.3.peg.1262, 457401.3.peg.1477, 457401.3.peg.1690, 457401.3.peg.2412, 457401.3.peg.3440, 457401.3.peg.3672, 457401.3.peg.3916, 457401.3.peg.872